# De Novo Triacylglycerol Biosynthesis TG(18:2(9Z,12Z)/22:6(4Z,7Z,10Z,13Z,16Z,19Z)/20:4(5Z,8Z,11Z,14Z)) (PW174777)

Organism: Rattus norvegicus
Category: Metabolic
Propagated by homology from PW025289

## Reactions among these elements
1. Dihydroxyacetone phosphate + NADH => Glycerol 3-phosphate + NAD; enzyme: Glycerol-3-phosphate dehydrogenase [NAD(+)], cytoplasmic
2. Linoleoyl-CoA + Glycerol 3-phosphate => Coenzyme A + LysoPA(18:2(9Z,12Z)/0:0); enzyme: Glycerol-3-phosphate acyltransferase (Gpat2), glycerol-3-phosphate acyltransferase
3. LysoPA(18:2(9Z,12Z)/0:0) + Docosahexaenoyl-CoA => Coenzyme A + PA(18:2(9Z,12Z)/22:6(4Z,7Z,10Z,13Z,16Z,19Z)); enzyme: 1-Acyl-sn-glycerol-3-phosphate acyltransferase
4. PA(18:2(9Z,12Z)/22:6(4Z,7Z,10Z,13Z,16Z,19Z)) + Water => DG(18:2(9Z,12Z)/22:6(4Z,7Z,10Z,13Z,16Z,19Z)/0:0) + Phosphate; enzyme: Phosphatidate phosphatase
5. DG(18:2(9Z,12Z)/22:6(4Z,7Z,10Z,13Z,16Z,19Z)/0:0) + Arachidonyl-CoA => TG(18:2(9Z,12Z)/22:6(4Z,7Z,10Z,13Z,16Z,19Z)/20:4(5Z,8Z,11Z,14Z)) + Coenzyme A; enzyme: Diacylglycerol O-acyltransferase

## Proteins
Glycerol-3-phosphate dehydrogenase [NAD(+)], cytoplasmic (Gpd1, Q5I0F4)

## Metabolites
Arachidonyl-CoA; Coenzyme A; DG(18:2(9Z,12Z)/22:6(4Z,7Z,10Z,13Z,16Z,19Z)/0:0); Dihydroxyacetone phosphate; Docosahexaenoyl-CoA; Glycerol 3-phosphate; Hydrogen Ion; Linoleoyl-CoA; LysoPA(18:2(9Z,12Z)/0:0); NAD; NADH; PA(18:2(9Z,12Z)/22:6(4Z,7Z,10Z,13Z,16Z,19Z)); Phosphate; TG(18:2(9Z,12Z)/22:6(4Z,7Z,10Z,13Z,16Z,19Z)/20:4(5Z,8Z,11Z,14Z)); Water

## Description
A triglyceride (TG, triacylglycerol, TAG, or triacylglyceride) is an ester derived from glycerol and three fatty acids. Triglycerides are the main constituents of body fat in humans and other animals, as well as vegetable fat. They are also present in the blood to enable the bidirectional transference of adipose fat and blood glucose from the liver, and are a major component of human skin oils. (Wikipedia) De novo biosynthesis of triglycerides is also known as the phosphatidic acid pathway, and it is mainly associated with the liver and adipose tissue. All membrane-localized enzymes are coloured dark green in the image. First, dihydroxyacetone phosphate (or glycerone phosphate) from glycolysis is used by the cytosolic enzyme glycerol-3-phosphate dehydrogenase [NAD(+)] to synthesize sn-glycerol 3-phosphate. Second, the mitochondrial outer membrane enzyme glycerol-3-phosphate acyltransferase esterifies an acyl-group to the sn-1 position of sn-glycerol 3-phosphate to form 1-acyl-sn-glycerol 3-phosphate (lysophosphatidic acid or LPA). The next three steps are localized to the endoplasmic reticulum membrane. The enzyme 1-acyl-sn-glycerol-3-phosphate acyltransferase converts LPA into phosphatidic acid (1,2-diacyl-sn-glycerol 3-phosphate) by esterifying an acyl-group to the sn-2 position of the glycerol backbone. Next, magnesium-dependent phosphatidate phosphatase catalyzes the conversion of phosphatidic acid into diacylglycerol. Last, the enzyme diacylglycerol O-acyltransferase synthesizes triacylglycerol from diacylglycerol and a fatty acyl-CoA.